Pathway: RNA polymerase - Klebsiella pneumoniae subsp. pneumoniae NTUH-K2044 (serotype K1)
KEGG pathway kpu03020
Organism: Klebsiella pneumoniae subsp. pneumoniae NTUH-K2044 (serotype K1) (Prokaryotes > Bacteria > Enterobacteria > Klebsiella)
Derived from the reference map by orthology, which does not show that the pathway is active here.
Class: Genetic Information Processing > Transcription

## Genes
- rpoB (KP1_0222): DNA-directed RNA polymerase beta subunit [K03043; EC 2.7.7.6]
- rpoC (KP1_0223): DNA-directed RNA polymerase beta' subunit [K03046; EC 2.7.7.6]
- KP1_5015: DNA-directed RNA polymerase alpha subunit [K03040; EC 2.7.7.6]
- rpoZ (KP1_5352): DNA-directed RNA polymerase omega subunit [K03060; EC 2.7.7.6]
